SRR9275369.asm1 (Gibbons-Lab/2021_microbiome_course_data): Mannan Metabolism
Organism: an organism or community that the file does not name
7 reactions and 2 genes.
The model file names no subsystems; reactions are grouped by the subsystem or pathway that their identifiers have in BiGG, VMH, KEGG or MetaCyc, so a group may be only a fragment of its pathway.

- Galactomannan(n=4 repeat units mannose, alpha-1,4 man) + 3 H2O => D-Galactose + 3 D-Mannose in the cytosol. Hydrolysis of galactomannan, encoded by k141_0_101 and k141_56_9.
- Galactomannan(n=6 repeat units mannose, alpha-1,4 man) + 5 H2O => 2 D-Galactose + 4 D-Mannose in the cytosol. Hydrolysis of galactomannan, encoded by k141_0_101 and k141_56_9.
- Glucomannan (n=4 repeat units, glc beta-1,4 man) + 3 H2O => D-Glucose + 3 D-Mannose in the cytosol. Hydrolysis of glucomannan, encoded by k141_0_101.
- Glucomannan (n=6 repeat units, glc beta-1,4 man) + 5 H2O => 2 D-Glucose + 4 D-Mannose in the cytosol. Hydrolysis of glucomannan, encoded by k141_0_101.
- H2O + Mannotetraose => D-Mannose + Mannotriose (beta-1,4) in the cytosol. Mannase, encoded by k141_0_101.
- H2O + Mannotriose (beta-1,4) => D-Mannose + Mannobiose (beta-1,4) in the cytosol. Mannase, encoded by k141_0_101.
- H2O + Mannobiose (beta-1,4) => 2 D-Mannose in the cytosol. Mannase, encoded by k141_0_101.

Genes: k141_0_101, k141_56_9